Path2Models BMID000000140623: Isoquinoline alkaloid biosynthesis
Organism: Ruegeria pomeroyi (strain ATCC 700808 / DSM 15171 / DSS-3)
4 reactions and 6 genes.
The model assigns no subsystems; reactions are grouped by the KEGG pathway of their KEGG reaction, so a group may be only a fragment of its pathway. Arrows are two-way because the pipeline did not curate directions.

reaction | equation | compartment | EC | gene rule | PMID
3,4-Dihydroxy-L-phenylalanine carboxy-lyase | H(+) + L-dopa zwitterion <-> CO(2) + dopamine | intracellular | 4.1.1.25, 4.1.1.28 | SPO3687 | -
L-tyrosine carboxy-lyase (tyramine-forming) | H(+) + L-tyrosine zwitterion <-> CO(2) + tyramine | intracellular | 4.1.1.25, 4.1.1.28 | SPO3687 | -
L-tyrosine:2-oxoglutarate aminotransferase | 2-oxoglutarate + L-tyrosine zwitterion <-> 3-(4-hydroxyphenyl)pyruvate + L-glutamate | intracellular | 2.6.1.1, 2.6.1.5, 2.6.1.57, 2.6.1.9 | SPO1264 or SPO1468 or SPO3027 or SPO3177 or SPO3720 | -
L-Tyrosine:oxygen oxidoreductase (deaminating) | H(+) + H2O + dioxygen + L-tyrosine zwitterion <-> H(+) + NH4(+) + 3-(4-hydroxyphenyl)pyruvate + hydrogen peroxide | intracellular | 1.4.3.2 | SPO1264 or SPO1468 or SPO3027 or SPO3177 or SPO3720 | -